Pathway: Exopolysaccharide biosynthesis - Pseudomonas sp. 31-12
KEGG pathway pssz00543
Organism: Pseudomonas sp. 31-12 (Prokaryotes > Bacteria > other Gammaproteobacteria > Pseudomonas)
Projected from a reference pathway through KEGG orthologs, so not all of it need apply to this organism.
Only part of this genome's gene assignments is listed here.
Class: Metabolism > Glycan biosynthesis and metabolism

[Genes]
* DJ564_05960: membrane-bound O-acyltransferase family protein [K19294]
